One subsystem of Model Exported from COBRA Toolbox (emilpaulitz/PCM), a genome-scale metabolic model of an organism or community that the file does not name: 21 reactions and 7 genes.

1. succinate:quinone oxidoreductase, EC 1.3.5.1
   Succinate + Quinone + 0.447846 prot_standard → 2 H+, proton + Hydroquinone + Fumarate  (chloroplast)
   Note: Imported from aragem model, gpr from Uniprot

2. pyruvate:pyruvate acetaldehydetransferase (decarboxylating);, EC 2.2.1.6
   2 Pyruvate + H+, proton + 1.04377 prot_G00906 → 2-Acetolactate + CO2, carbon dioxide  (chloroplast)
   Genes: ATYo_0_3G43890

3. acetaldehyde:NAD+ oxidoreductase (CoA-acetylating) (reversible), EC 1.2.1.10
   NADH + [FA0705] CoA 2:0 [Acetyl coenzyme A] + H+, proton + 0.447846 prot_standard → Acetaldehyde + CoA + NAD+  (chloroplast)
   Note: Imported from aragem model, gpr from Uniprot

4. acetaldehyde:NAD+ oxidoreductase (CoA-acetylating), EC 1.2.1.10
   Acetaldehyde + CoA + NAD+ + 0.447846 prot_standard → NADH + [FA0705] CoA 2:0 [Acetyl coenzyme A] + H+, proton  (chloroplast)
   Note: Imported from aragem model, gpr from Uniprot

5. acetyl-CoA:3-methyl-2-oxobutanoate C-acetyltransferase (thioester-hydrolysing, carboxymethyl-forming);, EC 2.3.3.13
   H2O, water + [FA0705] CoA 2:0 [Acetyl coenzyme A] + 3-Methyl-2-oxobutanoate + 0.0353574 prot_G00287 → H+, proton + alpha-Isopropylmalate + CoA  (chloroplast)
   Genes: ATYo_0_1G27420

6. (S)-malate:NADP+ oxidoreductase (reversible), EC 1.1.1.82
   NADPH + Oxaloacetate + H+, proton + 0.00736568 prot_G01391 → NADP+ + Malate  (chloroplast)
   Genes: ATYo_0_5G57020

7. (S)-malate:NAD+ oxidoreductase (decarboxylating), EC 1.1.1.38, 1.1.1.39
   Malate + NAD+ + 0.447846 prot_standard → NADH + Pyruvate + CO2, carbon dioxide  (chloroplast)
   Note: Imported from aragem model, gpr from Uniprot

8. ATP:pyruvate,water phosphotransferase, EC 2.7.9.2
   H2O, water + Adenosine 5-triphosphate + Pyruvate + 0.447846 prot_standard → Adenosine 5-monophosphate + Orthophosphate + Phosphoenolpyruvate + 2 H+, proton  (chloroplast)
   Note: Evidence and GPR from Uniprot or BRENDA

9. phosphate:oxaloacetate carboxy-lyase (adding phosphate;phosphoenolpyruvate-forming), EC 4.1.1.31
   Orthophosphate + Oxaloacetate + H+, proton + 0.447846 prot_standard → H2O, water + Phosphoenolpyruvate + CO2, carbon dioxide  (chloroplast)
   Note: Imported from aragem model, gpr from Uniprot

10. pyruvaldehyde:NAD+ oxidoreductase;, EC 1.2.1.22, 1.2.1.23
   H2O, water + Methylglyoxal + NAD+ + 0.447846 prot_standard → NADH + Pyruvate + 2 H+, proton  (chloroplast)
   Note: Evidence and GPR from Uniprot or BRENDA

11. pyruvate:carbon-dioxide ligase (ADP-forming), EC 6.4.1.1
   Adenosine 5-triphosphate + Pyruvate + Bicarbonate + 0.447846 prot_standard → Adenosine 5-diphosphate + Orthophosphate + Oxaloacetate + H+, proton  (chloroplast)
   Note: Evidence and GPR from Uniprot or BRENDA

12. (R)-S-Lactoylglutathione methylglyoxal-lyase (isomerizing) (reversible), EC 4.4.1.5
   Glutathione + H+, proton + Methylglyoxal + 0.00597787 prot_Q8W593 → (R)-S-Lactoylglutathione  (chloroplast)
   Genes: At1g67280

13. (R)-S-Lactoylglutathione methylglyoxal-lyase (isomerizing), EC 4.4.1.5
   (R)-S-Lactoylglutathione + 0.153322 prot_Q8W593 → Glutathione + H+, proton + Methylglyoxal  (chloroplast)
   Genes: At1g67280

14. 2-oxopropanal:NADP+ oxidoreductase, EC 1.2.1.49
   H2O, water + NADP+ + Methylglyoxal + 0.447846 prot_standard → NADPH + Pyruvate + 2 H+, proton  (chloroplast)
   Note: Evidence and GPR from Uniprot or BRENDA

15. acetaldehyde:NAD+ oxidoreductase, EC 1.2.1.3, 1.2.1.5
   H2O, water + Acetaldehyde + NAD+ + 0.0696447 prot_Q8W033 → Acetate + NADH + 2 H+, proton  (chloroplast)
   Genes: At4g34240
   Note: Imported from aragem model, gpr from Uniprot

16. acetaldehyde:NADP+ oxidoreductase, EC 1.2.1.4, 1.2.1.5
   H2O, water + NADP+ + Acetaldehyde + 0.447846 prot_standard → Acetate + NADPH + 2 H+, proton  (chloroplast)
   Note: Imported from aragem model, gpr from Uniprot

17. (S)-malate hydro-lyase (fumarate-forming) (reversible), EC 4.2.1.2
   H2O, water + Fumarate + 0.447846 prot_standard → Malate  (chloroplast)
   Note: Imported from aragem model, gpr from Uniprot

18. (S)-malate:NADP+ oxidoreductase, EC 1.1.1.82
   NADP+ + Malate + 0.00736568 prot_G01391 → NADPH + Oxaloacetate + H+, proton  (chloroplast)
   Genes: ATYo_0_5G57020

19. (S)-malate hydro-lyase (fumarate-forming), EC 4.2.1.2
   Malate + 0.447846 prot_standard → H2O, water + Fumarate  (chloroplast)
   Note: Imported from aragem model, gpr from Uniprot

20. acetyl-CoA:3-methyl-2-oxobutanoate C-acetyltransferase (thioester-hydrolysing, carboxymethyl-forming);, EC 2.3.3.13
   H2O, water + [FA0705] CoA 2:0 [Acetyl coenzyme A] + 3-Methyl-2-oxobutanoate + 0.034979 prot_G00155 → H+, proton + alpha-Isopropylmalate + CoA  (chloroplast)
   Genes: ATYo_0_1G66430

21. acetyl-CoA:3-methyl-2-oxobutanoate C-acetyltransferase (thioester-hydrolysing, carboxymethyl-forming);, EC 2.3.3.13
   H2O, water + [FA0705] CoA 2:0 [Acetyl coenzyme A] + 3-Methyl-2-oxobutanoate + 0.0282741 prot_G01223 → H+, proton + alpha-Isopropylmalate + CoA  (chloroplast)
   Genes: ATYo_0_5G29750

Genes: ATYo_0_3G43890, ATYo_0_5G57020, At4g34240, ATYo_0_1G27420, ATYo_0_1G66430, ATYo_0_5G29750, At1g67280

Subsystem: Pyruvate metabolism